One subsystem of Path2Models BMID000000142545, a genome-scale metabolic model of Streptococcus pneumoniae serotype 3 (strain OXC141): 1 reaction and 1 gene.
The model assigns no subsystems; reactions are grouped by the KEGG pathway of their KEGG reaction, so a group may be only a fragment of its pathway. Arrows are two-way because the pipeline did not curate directions.

1. Prephenate:NAD+ oxidoreductase(decarboxylating), EC 1.3.1.12, 1.3.1.43, 1.3.1.52
   prephenate + NAD(+) <-> NADH(2-) + CO(2) + 3-(4-hydroxyphenyl)pyruvate  (intracellular)
   Genes: SPNOXC_12070

Subsystem: Novobiocin biosynthesis